One subsystem of filtered-Reactions.tbl (DriesClose/Validation-PaRMMoSaHN), a genome-scale metabolic model of an organism or community that the file does not name: 5 reactions and 1 gene.

reaction | equation | compartment | EC | gene rule | PMID
acyl-CoA oxidase (octadecanoyl-CoA), peroxisomal | H+ + O2 + strcoa → H2O2 + (2E)-Octadecenoyl-CoA | cytosol | 1.3.3.6 | OCPOBL_03355 | -
acyl-CoA oxidase (hexadecanoyl-CoA), peroxisomal | O2 + Palmitoyl-CoA → H2O2 + (2E)-Hexadecenoyl-CoA | cytosol | 1.3.3.6 | OCPOBL_03355 | -
acyl-CoA oxidase | O2 + Myristoyl-CoA → H2O2 + (2E)-Tetradecenoyl-CoA | cytosol | 1.3.3.6 | OCPOBL_03355 | -
acyl-CoA oxidase (dodecanoyl-CoA), peroxisomal | O2 + Lauroyl-CoA → H2O2 + (2E)-Dodecenoyl-CoA | cytosol | 1.3.3.6 | OCPOBL_03355 | -
acyl-CoA oxidase (decanoyl-CoA), peroxisomal | O2 + Decanoyl-CoA → H2O2 + (2E)-Decenoyl-CoA | cytosol | 1.3.3.6 | OCPOBL_03355 | -

Subsystem: oleate beta-oxidation (isomerase-dependent, yeast)